One subsystem of Path2Models BMID000000141234, a genome-scale metabolic model of Thermoanaerobacter tengcongensis (strain DSM 15242 / JCM 11007 / NBRC 100824 / MB4): 2 reactions and 1 gene.
The model assigns no subsystems; reactions are grouped by the KEGG pathway of their KEGG reaction, so a group may be only a fragment of its pathway. Arrows are two-way because the pipeline did not curate directions.

1. retinol:NAD+ oxidoreductase, EC 1.1.1.1, 1.1.1.105
   H(+) + NADH(2-) + retinal <-> all-trans-retinol + NAD(+)  (intracellular)
   Genes: TTE0696
   KEGG R02124

2. retinol: NADP+ oxidoreductase, EC 1.1.1.-, 1.1.1.105, 1.1.1.300
   H(+) + retinal + NADPH <-> all-trans-retinol + NADP(+)  (intracellular)
   Genes: TTE0696
   KEGG R08379

Subsystem: Retinol metabolism